De Novo Triacylglycerol Biosynthesis TG(21:0/i-18:0/i-19:0) (SMP0109740, PW110783)

Organism: Bos taurus
Category: Metabolic

Description:
A triglyceride (TG, triacylglycerol, TAG, or triacylglyceride) is an ester derived from glycerol and three fatty acids. Triglycerides are the main constituents of body fat in humans and other animals, as well as vegetable fat. They are also present in the blood to enable the bidirectional transference of adipose fat and blood glucose from the liver, and are a major component of human skin oils (Wikipedia). De novo biosynthesis of triglycerides is also known as the phosphatidic acid pathway, and it is mainly associated with the liver and adipose tissue. All membrane-localized enzymes are coloured dark green in the image. First, dihydroxyacetone phosphate (or glycerone phosphate) from glycolysis is used by the cytosolic enzyme glycerol-3-phosphate dehydrogenase [NAD(+)] to synthesize sn-glycerol 3-phosphate. Second, the mitochondrial outer membrane enzyme glycerol-3-phosphate acyltransferase esterifies an acyl-group to the sn-1 position of sn-glycerol 3-phosphate to form 1-acyl-sn-glycerol 3-phosphate (lysophosphatidic acid or LPA). The next three steps are localized to the endoplasmic reticulum membrane. The enzyme 1-acyl-sn-glycerol-3-phosphate acyltransferase converts LPA into phosphatidic acid (1,2-diacyl-sn-glycerol 3-phosphate) by esterifying an acyl-group to the sn-2 position of the glycerol backbone. Next, magnesium-dependent phosphatidate phosphatase catalyzes the conversion of phosphatidic acid into diacylglycerol. Last, the enzyme diacylglycerol O-acyltransferase synthesizes triacylglycerol from diacylglycerol and a fatty acyl-CoA.

Reactions:
1. NADH + Dihydroxyacetone phosphate + Hydrogen Ion => NAD + Glycerol 3-phosphate; enzyme: Glycerol-3-phosphate dehydrogenase [NAD(+)], cytoplasmic (GPD1)
2. Heneicosanoyl-CoA + Glycerol 3-phosphate => Coenzyme A + LPA(21:0/0:0); enzyme: Dihydroxyacetone phosphate acyltransferase (GNPAT)
3. Transport: LPA(21:0/0:0) [Mitochondrial Outer Membrane] => LPA(21:0/0:0) [Endoplasmic Reticulum Membrane]
4. LPA(21:0/0:0) + Isooctadecanoyl-CoA => Coenzyme A + PA(21:0/i-18:0); enzyme: 1-acyl-sn-glycerol-3-phosphate acyltransferase alpha (AGPAT1)
5. Water + PA(21:0/i-18:0) => DG(21:0/i-18:0/0:0) + Phosphate; enzyme: Lipin 1 (LPIN1)
6. DG(21:0/i-18:0/0:0) + Isononadecanoyl-CoA => Coenzyme A + TG(21:0/i-18:0/i-19:0); enzyme: Diacylglycerol O-acyltransferase 1 (DGAT1)

Linked pathways:
Glycolysis via Dihydroxyacetone phosphate

Proteins:
Glycerol-3-phosphate dehydrogenase [NAD(+)], cytoplasmic (GPD1, Q5EA88); Dihydroxyacetone phosphate acyltransferase (GNPAT, A4IF87); Lipin 1 (LPIN1, E1BPE8); Diacylglycerol O-acyltransferase 1 (DGAT1, Q8MK44); 1-acyl-sn-glycerol-3-phosphate acyltransferase alpha (AGPAT1, Q95JH2)

Metabolites:
Coenzyme A; DG(21:0/i-18:0/0:0); Dihydroxyacetone phosphate; Glycerol 3-phosphate; Heneicosanoyl-CoA; Hydrogen Ion; Isononadecanoyl-CoA; Isooctadecanoyl-CoA; LPA(21:0/0:0); NAD; NADH; PA(21:0/i-18:0); Phosphate; TG(21:0/i-18:0/i-19:0); Water